Path2Models BMID000000142252: Glyoxylate and dicarboxylate metabolism
Organism: Stenotrophomonas maltophilia D457
21 reactions and 32 genes.
The model assigns no subsystems; reactions are grouped by the KEGG pathway of their KEGG reaction, so a group may be only a fragment of its pathway. Arrows are two-way because the pipeline did not curate directions.

reaction | equation | compartment | EC | gene rule | PMID
MNXR30609_i: isocitrate hydro-lyase (cis-aconitate-forming) | H2O + cis-aconitate(3-) <=> isocitrate(3-) | intracellular | 4.2.1.3 | SMD_2022 or SMD_2025 or SMD_3180 | -
MNXR31733_i: isocitrate glyoxylate-lyase (succinate-forming) | isocitrate(3-) <=> succinate(2-) + glyoxylate | intracellular | 4.1.3.1 | SMD_0200 | -
MNXR3388_i: acetyl-CoA:glyoxylate C-acetyltransferase (thioester-hydrolysing, carboxymethyl-forming) | H2O + acetyl-CoA(4-) + glyoxylate <=> H(+) + CoA + (S)-malate | intracellular | 2.3.3.9, 4.1.3.2 | SMD_0199 | -
MNXR3464_i: (S)-malate:NAD+ oxidoreductase | H(+) + NADH(2-) + oxaloacetate <=> NAD(+) + (S)-malate | intracellular | 1.1.1.299, 1.1.1.37, 1.1.1.38 | SMD_0819 | -
MNXR2200_i: Formate:NAD+ oxidoreductase | formate + NAD(+) <=> NADH(2-) + CO(2) | intracellular | 1.2.1.2 | SMD_3446 or SMD_3447 or SMD_3448 | -
MNXR2758_i: glycine synthase | glycine + (6S)-5,6,7,8-tetrahydrofolate + NAD(+) <=> NADH(2-) + CO(2) + NH4(+) + (6R)-5,10-methylenetetrahydrofolate | intracellular | 1.4.4.2, 1.8.1.4, 2.1.2.10 | SMD_3224 or SMD_3225 | -
MNXR2619_i: 5,10-Methylenetetrahydrofolate:glycine hydroxymethyltransferase | (6R)-5,10-methylenetetrahydrofolate + H2O + glycine <=> L-serine + (6S)-5,6,7,8-tetrahydrofolate | intracellular | 2.1.2.1 | SMD_0607 or SMD_3225 | -
MNXR5465_i: L-Serine:glyoxylate aminotransferase | L-serine + glyoxylate <=> glycine + 3-hydroxypyruvate | intracellular | 2.6.1.45 | SMD_0607 | -
MNXR3014_i: hydroxypyruvate aldose-ketose-isomerase | 3-hydroxypyruvate <=> 2-hydroxy-3-oxopropanoate | intracellular | 5.3.1.22 | SMD_1109 | -
MNXR2317_i: 10-Formyltetrahydrofolate amidohydrolase | H2O + 10-formyltetrahydrofolate(2-) <=> H(+) + formate + (6S)-5,6,7,8-tetrahydrofolate | intracellular | 3.5.1.10 | SMD_0222 | -
MNXR32767_i: L-Glutamate:ammonia ligase (ADP-forming) | H(+) + L-glutamine zwitterion + ADP + phosphate <=> NH4(+) + ATP + L-glutamate | intracellular | 6.3.1.2 | SMD_0103 or SMD_1410 | -
MNXR1487_i: 4-hydroxy-2-oxoglutarate glyoxylate-lyase (pyruvate-forming) | pyruvate + glyoxylate <=> 4-hydroxy-2-oxoglutarate(2-) | intracellular | 4.1.1.3, 4.1.2.14, 4.1.3.16 | SMD_0026 or SMD_1725 | -
MNXR443_i: citrate hydro-lyase (cis-aconitate-forming) | H2O + cis-aconitate(3-) <=> citrate | intracellular | 4.2.1.3, 4.2.1.4 | SMD_2022 or SMD_2025 or SMD_3180 | -
MNXR1298_i: acetyl-CoA:oxaloacetate C-acetyltransferase (thioester-hydrolysing) | H2O + acetyl-CoA(4-) + oxaloacetate <=> H(+) + CoA + citrate | intracellular | 2.3.3.1, 2.3.3.3, 4.1.3.7 | SMD_3438 | -
MNXR341_i: Acetyl-CoA:acetyl-CoA C-acetyltransferase | CoA + acetoacetyl-CoA(4-) <=> 2 acetyl-CoA(4-) | intracellular | 2.3.1.16, 2.3.1.9 | SMD_0118 or SMD_3106 | -
MNXR2756_i: ATP:(R)-glycerate 3-phosphotransferase | H(+) + 3-phospho-D-glycerate + ADP <=> D-glycerate + ATP | intracellular | 2.7.1.31 | SMD_3186 | -
MNXR4193_i: 2-Phosphoglycolate phosphohydrolase | H2O + 2-phosphonatoglycolate(3-) <=> glycolate + phosphate | intracellular | 3.1.3.18 | SMD_0499 or SMD_2885 or SMD_3402 | -
MNXR11014_i: (R)-3-Hydroxybutanoyl-CoA:NADP+ oxidoreductase | H(+) + acetoacetyl-CoA(4-) + NADPH <=> (R)-3-hydroxybutanoyl-CoA(4-) + NADP(+) | intracellular | 1.1.1.36 | SMD_2896 or SMD_3551 | -
MNXR154_i: (3R)-3-Hydroxybutanoyl-CoA hydro-lyase | H2O + crotonoyl-CoA(4-) <=> (R)-3-hydroxybutanoyl-CoA(4-) | intracellular | 1.1.1.36, 4.2.1.55 | SMD_1389 | -
MNXR13127_i: D-Ribulose 1,5-bisphosphate oxygenase | 2 H(+) + 3-phospho-D-glycerate + 2-phosphonatoglycolate(3-) <=> D-ribulose 1,5-bisphosphate(4-) + dioxygen | intracellular | 4.1.1.-, 4.1.1.39 | SMD_3022 | -
MNXR1045_i: hydrogen-peroxide:hydrogen-peroxide oxidoreductase | 2 H2O + dioxygen <=> 2 hydrogen peroxide | intracellular | 1.11.1.21, 1.11.1.6 | SMD_0296 or SMD_1237 or SMD_3157 | -

Genes: SMD_2022, SMD_2025, SMD_3180, SMD_3438, SMD_0819, SMD_0118, SMD_3106, SMD_0103, SMD_1410, SMD_3186, SMD_0607, SMD_3225, SMD_0199, SMD_1109, SMD_0026, SMD_1725, SMD_0200, SMD_0222, SMD_3446, SMD_3447, SMD_3448, SMD_0499, SMD_2885, SMD_3402, SMD_2896, SMD_3551, SMD_1389, SMD_3224, SMD_0296, SMD_1237, SMD_3157, SMD_3022